A KEGG organism pathway
Organism: Flavobacterium psychrophilum Z2 (Prokaryotes > Bacteria > Bacteroidota > Flavobacterium) (part 4 of 6)
The steps and any description are KEGG's general ones. This genome's genes are matched to them by orthology.

Reaction sequence 53 (genes listed for only part of it)
1) D-Fructose 6-phosphate <=> D-Glucosamine 6-phosphate. L-Glutamine + D-Fructose 6-phosphate <=> L-Glutamate + D-Glucosamine 6-phosphate (R00768, EC 2.6.1.16). Catalysed by glutamine---fructose-6-phosphate transaminase (isomerizing): AMR72_09200.
2) D-Glucosamine 6-phosphate <=> alpha-D-Glucosamine 1-phosphate. Reaction R02060. No gene is listed for this step.
3) alpha-D-Glucosamine 1-phosphate <=> N-Acetyl-alpha-D-glucosamine 1-phosphate. Reaction R05332. No gene is listed for this step.
4) N-Acetyl-alpha-D-glucosamine 1-phosphate <=> UDP-N-acetyl-alpha-D-glucosamine. Reaction R00416. No gene is listed for this step.
5) UDP-N-acetyl-alpha-D-glucosamine <=> UDP-N-acetyl-3-(1-carboxyvinyl)-D-glucosamine. Phosphoenolpyruvate + UDP-N-acetyl-alpha-D-glucosamine <=> UDP-N-acetyl-3-(1-carboxyvinyl)-D-glucosamine + Orthophosphate (R00660, EC 2.5.1.7). Catalysed by UDP-N-acetylglucosamine 1-carboxyvinyltransferase: AMR72_05700.
6) UDP-N-acetyl-3-(1-carboxyvinyl)-D-glucosamine <=> UDP-N-acetylmuramate. UDP-N-acetylmuramate + NAD+ <=> UDP-N-acetyl-3-(1-carboxyvinyl)-D-glucosamine + NADH + H+ (R03191, EC 1.3.1.98). Catalysed by UDP-N-acetylmuramate dehydrogenase: AMR72_14400. Alternatively: UDP-N-acetylmuramate + NADP+ <=> UDP-N-acetyl-3-(1-carboxyvinyl)-D-glucosamine + NADPH + H+ (R03192, EC 1.3.1.98). Catalysed by UDP-N-acetylmuramate dehydrogenase: AMR72_14400.

Reaction sequence 54
1) Chorismate <=> Prephenate (R01715, EC 5.4.99.5). Catalysed by chorismate mutase: AMR72_07190.
2) Prephenate <=> Phenylpyruvate. Prephenate <=> Phenylpyruvate + H2O + CO2 (R01373, EC 4.2.1.51). Catalysed by prephenate dehydratase: AMR72_07200.
3) Phenylpyruvate <=> L-Phenylalanine. L-Phenylalanine + 2-Oxoglutarate <=> Phenylpyruvate + L-Glutamate (R00694, EC 2.6.1.1, 2.6.1.9). Catalysed by aspartate aminotransferase: AMR72_04680, AMR72_12575; histidinol-phosphate aminotransferase: AMR72_02015.

Reaction sequence 55 (genes listed for only part of it)
1) L-Methionine <=> S-Adenosyl-L-methionine. Orthophosphate + Diphosphate + S-Adenosyl-L-methionine <=> ATP + L-Methionine + H2O (R00177, EC 2.5.1.6). Catalysed by S-adenosylmethionine synthetase: AMR72_07250.
2) S-Adenosyl-L-methionine <=> S-Adenosyl-L-homocysteine. Reaction R04858. No gene is listed for this step.
3) S-Adenosyl-L-homocysteine <=> L-Homocysteine. S-Adenosyl-L-homocysteine + H2O <=> Adenosine + L-Homocysteine (R00192, EC 3.13.2.1). Catalysed by adenosylhomocysteinase: AMR72_12090.
4) L-Serine + L-Homocysteine <=> L-Cystathionine. L-Serine + L-Homocysteine <=> L-Cystathionine + H2O (R01290, EC 4.2.1.22). Catalysed by cystathionine beta-synthase: AMR72_03820, AMR72_06495.

Reaction sequence 56 (genes listed for only part of it)
1) Tetrahydrofolate <=> 5,10-Methylenetetrahydrofolate. 5,10-Methylenetetrahydrofolate + Glycine + H2O <=> Tetrahydrofolate + L-Serine (R00945, EC 2.1.2.1). Catalysed by glycine hydroxymethyltransferase: glyA (AMR72_17040).
2) 5,10-Methylenetetrahydrofolate <=> 5,10-Methenyltetrahydrofolate. 5,10-Methylenetetrahydrofolate + NADP+ <=> 5,10-Methenyltetrahydrofolate + NADPH (R01220, EC 1.5.1.5). Catalysed by methylenetetrahydrofolate dehydrogenase (NADP+) / methenyltetrahydrofolate cyclohydrolase: AMR72_14300.
3) 5,10-Methenyltetrahydrofolate <=> 10-Formyltetrahydrofolate. 5,10-Methenyltetrahydrofolate + H2O <=> 10-Formyltetrahydrofolate + H+ (R01655, EC 3.5.4.9). Catalysed by methylenetetrahydrofolate dehydrogenase (NADP+) / methenyltetrahydrofolate cyclohydrolase: AMR72_14300.
4) 10-Formyltetrahydrofolate <=> Tetrahydrofolate. Reaction R00943. No gene is listed for this step.

Reaction sequence 57
1) Phosphoenolpyruvate <=> Oxaloacetate. Orthophosphate + Oxaloacetate <=> H2O + Phosphoenolpyruvate + CO2 (R00345, EC 4.1.1.31). Catalysed by phosphoenolpyruvate carboxylase: AMR72_00960.
2) Oxaloacetate <=> L-Aspartate. L-Aspartate + 2-Oxoglutarate <=> Oxaloacetate + L-Glutamate (R00355, EC 2.6.1.1). Catalysed by aspartate aminotransferase: AMR72_04680, AMR72_12575.
3) L-Aspartate <=> Oxaloacetate. Reaction R00355 (AMR72_04680, AMR72_12575), as in step 2 of reaction sequence 57.
4) Oxaloacetate <=> Phosphoenolpyruvate. Reaction R00341 (AMR72_08175), as in step 1 of reaction sequence 8.

Reaction sequence 58 (genes listed for only part of it)
1) L-Methionine <=> S-Adenosyl-L-methionine. Reaction R00177 (AMR72_07250), as in step 1 of reaction sequence 55.
2) S-Adenosyl-L-methionine <=> S-Adenosyl-L-homocysteine. Reaction R10404. No gene is listed for this step.
3) S-Adenosyl-L-homocysteine <=> S-Ribosyl-L-homocysteine. S-Adenosyl-L-homocysteine + H2O <=> S-Ribosyl-L-homocysteine + Adenine (R00194, EC 3.2.2.9). Catalysed by adenosylhomocysteine nucleosidase: AMR72_04065.
4) S-Ribosyl-L-homocysteine <=> L-Homocysteine. Reaction R01291. No gene is listed for this step.
5) L-Homocysteine <=> L-Cystathionine. Reaction R10305. No gene is listed for this step.
6) L-Cystathionine <=> L-Cysteine. L-Cystathionine + H2O <=> L-Cysteine + Ammonia + 2-Oxobutanoate (R01001, EC 4.4.1.1). Catalysed by cystathionine gamma-lyase / homocysteine desulfhydrase: AMR72_00130.

Reaction sequence 59 (genes listed for only part of it)
1) 3-Phospho-D-glycerate <=> 3-Phosphonooxypyruvate. 3-Phospho-D-glycerate + NAD+ <=> 3-Phosphonooxypyruvate + NADH + H+ (R01513, EC 1.1.1.95). Catalysed by D-3-phosphoglycerate dehydrogenase / 2-oxoglutarate reductase: AMR72_00695.
2) 3-Phosphonooxypyruvate <=> O-Phospho-L-serine. O-Phospho-L-serine + 2-Oxoglutarate <=> 3-Phosphonooxypyruvate + L-Glutamate (R04173, EC 2.6.1.52). Catalysed by phosphoserine aminotransferase: AMR72_00700.
3) O-Phospho-L-serine <=> L-Serine. Reaction R00582. No gene is listed for this step.

Reaction sequence 60 (genes listed for only part of it)
1) L-Arginine <=> Agmatine. L-Arginine <=> Agmatine + CO2 (R00566, EC 4.1.1.19). Catalysed by arginine decarboxylase: AMR72_00985.
2) Agmatine <=> Putrescine. Reaction R01157. No gene is listed for this step.
3) New starting compound: S-Adenosyl-L-methionine <=> S-Adenosylmethioninamine. Reaction R00178. No gene is listed for this step.
4) S-Adenosylmethioninamine + Putrescine <=> Spermidine. S-Adenosylmethioninamine + Putrescine <=> 5'-Methylthioadenosine + Spermidine (R01920, EC 2.5.1.16). Catalysed by spermidine synthase: AMR72_00930.

Reaction sequence 61 (genes listed for only part of it)
1) Propanoyl-CoA <=> (S)-Methylmalonyl-CoA. Reaction R01859. No gene is listed for this step.
2) (S)-Methylmalonyl-CoA <=> (R)-Methylmalonyl-CoA. (R)-Methylmalonyl-CoA <=> (S)-Methylmalonyl-CoA (R02765, EC 5.1.99.1). Catalysed by methylmalonyl-CoA/ethylmalonyl-CoA epimerase: AMR72_11380.
3) (R)-Methylmalonyl-CoA <=> Succinyl-CoA (R00833, EC 5.4.99.2). Catalysed by methylmalonyl-CoA mutase: AMR72_06210, AMR72_06215.

Reaction sequence 62 (genes listed for only part of it)
1) GMP <=> Guanosine. GMP + H2O <=> Guanosine + Orthophosphate (R01227, EC 3.1.3.5). Catalysed by 5'-nucleotidase: AMR72_08475, AMR72_16855; 5'/3'-nucleotidase: AMR72_07445.
2) Guanosine <=> Guanine. Guanosine + Orthophosphate <=> Guanine + alpha-D-Ribose 1-phosphate (R02147, EC 2.4.2.1). Catalysed by purine-nucleoside phosphorylase: AMR72_14360.
3) Guanine <=> Xanthine. Reaction R01676. No gene is listed for this step.
4) Xanthine <=> Urate. Reaction R02103 or R02107. No gene is listed for this step.

Reaction sequence 63 (genes listed for only part of it)
1) Lycopene <=> delta-Carotene. Reaction R06963. No gene is listed for this step.
2) delta-Carotene <=> alpha-Carotene (R06962, EC 5.5.1.19). Catalysed by lycopene beta-cyclase: AMR72_09625.
3) alpha-Carotene <=> Zeinoxanthin. alpha-Carotene + 2 Reduced ferredoxin + H+ + Oxygen <=> Zeinoxanthin + 2 Oxidized ferredoxin + H2O (R07530, EC 1.14.15.24). Catalysed by beta-carotene 3-hydroxylase: AMR72_05210.
4) Zeinoxanthin <=> Lutein. Reaction R07531. No gene is listed for this step.

Further reactions
- Delta7-Avenasterol <=> 5-Dehydroavenasterol. Delta7-Avenasterol + 2 Ferrocytochrome b5 + Oxygen + 2 H+ <=> 5-Dehydroavenasterol + 2 Ferricytochrome b5 + 2 H2O (R07486, EC 1.14.19.20). Catalysed by Delta7-sterol 5-desaturase: AMR72_17395.
- Episterol <=> 5-Dehydroepisterol. Episterol + 2 Ferrocytochrome b5 + Oxygen + 2 H+ <=> 5-Dehydroepisterol + 2 Ferricytochrome b5 + 2 H2O (R07491, EC 1.14.19.20). Catalysed by Delta7-sterol 5-desaturase: AMR72_17395.
- Lathosterol <=> 7-Dehydrocholesterol. Lathosterol + 2 Ferrocytochrome b5 + Oxygen + 2 H+ <=> 7-Dehydrocholesterol + 2 Ferricytochrome b5 + 2 H2O (R07215, EC 1.14.19.20). Catalysed by Delta7-sterol 5-desaturase: AMR72_17395.
- 2-Hydroxymuconate <=> gamma-Oxalocrotonate (R03966, EC 5.3.2.6). Catalysed by 4-oxalocrotonate tautomerase: AMR72_07865.
- 2-Hydroxy-5-methyl-cis,cis-muconate <=> 2-Oxo-5-methyl-cis-muconate (R05389, EC 5.3.2.6). Catalysed by 4-oxalocrotonate tautomerase: AMR72_07865.
- OPC8-CoA <=> trans-2-Enoyl-OPC8-CoA. OPC8-CoA + FAD <=> trans-2-Enoyl-OPC8-CoA + FADH2 (R07888, EC 1.3.3.6). Catalysed by acyl-CoA oxidase: AMR72_01475.
- 3-Oxo-OPC8-CoA <=> OPC6-CoA. OPC6-CoA + Acetyl-CoA <=> CoA + 3-Oxo-OPC8-CoA (R07891, EC 2.3.1.16). Catalysed by acetyl-CoA acyltransferase: AMR72_16155.
- OPC6-CoA <=> trans-2-Enoyl-OPC6-CoA. OPC6-CoA + FAD <=> trans-2-Enoyl-OPC6-CoA + FADH2 (R07892, EC 1.3.3.6). Catalysed by acyl-CoA oxidase: AMR72_01475.
- 3-Oxo-OPC6-CoA <=> OPC4-CoA. OPC4-CoA + Acetyl-CoA <=> CoA + 3-Oxo-OPC6-CoA (R07895, EC 2.3.1.16). Catalysed by acetyl-CoA acyltransferase: AMR72_16155.
- OPC4-CoA <=> trans-2-Enoyl-OPC4-CoA. OPC4-CoA + FAD <=> trans-2-Enoyl-OPC4-CoA + FADH2 (R07896, EC 1.3.3.6). Catalysed by acyl-CoA oxidase: AMR72_01475.
- 3-Oxo-OPC4-CoA <=> (+)-7-Isojasmonic acid CoA. (+)-7-Isojasmonic acid CoA + Acetyl-CoA <=> CoA + 3-Oxo-OPC4-CoA (R07899, EC 2.3.1.16). Catalysed by acetyl-CoA acyltransferase: AMR72_16155.
- (2S)-Ethylmalonyl-CoA <=> (2R)-Ethylmalonyl-CoA (R09979, EC 5.1.99.1). Catalysed by methylmalonyl-CoA/ethylmalonyl-CoA epimerase: AMR72_11380.
- 2-Oxoglutarate <=> L-Glutamate. L-Glutamate + NADP+ + H2O <=> 2-Oxoglutarate + Ammonia + NADPH + H+ (R00248, EC 1.4.1.3, 1.4.1.4). Catalysed by glutamate dehydrogenase (NAD(P)+): AMR72_03935; glutamate dehydrogenase (NADP+): AMR72_10675.
- D-Erythrose 4-phosphate + Glycerone phosphate <=> Sedoheptulose 1,7-bisphosphate. Sedoheptulose 1,7-bisphosphate <=> Glycerone phosphate + D-Erythrose 4-phosphate (R01829, EC 4.1.2.13). Catalysed by fructose-bisphosphate aldolase, class II: AMR72_07385.
- 5'-Methylthioadenosine <=> 5-Methylthio-D-ribose. 5'-Methylthioadenosine + H2O <=> Adenine + 5-Methylthio-D-ribose (R01401, EC 3.2.2.9). Catalysed by adenosylhomocysteine nucleosidase: AMR72_04065.
- (S)-3-Methyl-2-oxopentanoic acid <=> L-Isoleucine. L-Isoleucine + 2-Oxoglutarate <=> (S)-3-Methyl-2-oxopentanoic acid + L-Glutamate (R02199, EC 2.6.1.42). Catalysed by branched-chain amino acid aminotransferase: AMR72_05805, AMR72_16090.
- 5-Oxopentanoate <=> Glutarate. 5-Oxopentanoate + NAD+ + H2O <=> Glutarate + NADH + H+ (R02401, EC 1.2.1.20). Catalysed by succinate-semialdehyde dehydrogenase / glutarate-semialdehyde dehydrogenase: AMR72_00785, AMR72_02170.
- Glutaryl-CoA <=> Crotonoyl-CoA. Glutaryl-CoA + Electron-transferring flavoprotein <=> Crotonoyl-CoA + Reduced electron-transferring flavoprotein + CO2 (R02488, EC 1.3.8.6). Catalysed by glutaryl-CoA dehydrogenase: AMR72_08035.
- L-2-Aminoadipate 6-semialdehyde <=> L-2-Aminoadipate (R13037). Catalysed by L-aminoadipate-semialdehyde dehydrogenase: AMR72_10500.
- Hydroxypyruvate <=> D-Glycerate. D-Glycerate + NAD+ <=> Hydroxypyruvate + NADH + H+ (R01388, EC 1.1.1.26). Catalysed by glyoxylate reductase: AMR72_09345.
- 2-Phosphoglycolate <=> Glycolate. 2-Phosphoglycolate + H2O <=> Glycolate + Orthophosphate (R01334, EC 3.1.3.18). Catalysed by phosphoglycolate phosphatase: AMR72_12420.
- 2-Methoxy-6-all-trans-polyprenyl-1,4-benzoquinol <=> 5-Methoxy-2-methyl-3-(all-trans-polyprenyl)benzene-1,4-diol. S-Adenosyl-L-methionine + 2-Methoxy-6-all-trans-polyprenyl-1,4-benzoquinol <=> S-Adenosyl-L-homocysteine + 5-Methoxy-2-methyl-3-(all-trans-polyprenyl)benzene-1,4-diol (R09737, EC 2.1.1.201). Catalysed by demethylmenaquinone methyltransferase / 2-methoxy-6-polyprenyl-1,4-benzoquinol methylase: AMR72_07365.
- UDP-glucose <=> UDP-glucuronate. UDP-glucose + H2O + 2 NAD+ <=> UDP-glucuronate + 2 NADH + 2 H+ (R00286, EC 1.1.1.22). Catalysed by UDPglucose 6-dehydrogenase: AMR72_13835.
- D-Xylulose <=> D-Xylulose 5-phosphate. ATP + D-Xylulose <=> ADP + D-Xylulose 5-phosphate (R01639, EC 2.7.1.17). Catalysed by xylulokinase: AMR72_08425.
- Cob(II)yrinate a,c diamide <=> Adenosyl cobyrinate a,c diamide. 2 ATP + 2 Cob(II)yrinate a,c diamide + [Reduced NADPH---hemoprotein reductase] <=> 2 Triphosphate + 2 Adenosyl cobyrinate a,c diamide + [Oxidized NADPH---hemoprotein reductase] (R12184, EC 2.5.1.17). Catalysed by cob(I)alamin adenosyltransferase: AMR72_14740.
- Phenylacetyl-CoA <=> 2-(1,2-Epoxy-1,2-dihydrophenyl)acetyl-CoA. Phenylacetyl-CoA + Oxygen + NADPH + H+ <=> 2-(1,2-Epoxy-1,2-dihydrophenyl)acetyl-CoA + H2O + NADP+ (R09838, EC 1.14.13.149). Catalysed by ring-1,2-phenylacetyl-CoA epoxidase subunit PaaE: AMR72_10025.
- (3S)-3-Hydroxyadipyl-CoA <=> 3-Oxoadipyl-CoA. (3S)-3-Hydroxyadipyl-CoA + NAD+ <=> 3-Oxoadipyl-CoA + NADH + H+ (R06941, EC 1.1.1.157). Catalysed by 3-hydroxybutyryl-CoA dehydrogenase: AMR72_16965.
- 3-Oxoadipyl-CoA <=> Succinyl-CoA. Succinyl-CoA + Acetyl-CoA <=> CoA + 3-Oxoadipyl-CoA (R00829, EC 2.3.1.16). Catalysed by acetyl-CoA acyltransferase: AMR72_16155.
- Coproporphyrin III <=> Fe-coproporphyrin III. Fe-coproporphyrin III + 2 H+ <=> Coproporphyrin III + Fe2+ (R11329, EC 4.99.1.9). Catalysed by protoporphyrin/coproporphyrin ferrochelatase: AMR72_09700.
- Glycine <=> Iminoglycine. Glycine + Oxygen <=> Iminoglycine + Hydrogen peroxide (R07463, EC 1.4.3.19). Catalysed by glycine oxidase: AMR72_06885.
- L-Leucine <=> 4-Methyl-2-oxopentanoate. L-Leucine + 2-Oxoglutarate <=> 4-Methyl-2-oxopentanoate + L-Glutamate (R01090, EC 2.6.1.42). Catalysed by branched-chain amino acid aminotransferase: AMR72_05805, AMR72_16090.
- 4-Methyl-2-oxopentanoate + Thiamin diphosphate <=> 3-Methyl-1-hydroxybutyl-ThPP + CO2 (R07601, EC 1.2.4.4). Catalysed by 2-oxoisovalerate dehydrogenase E1 component: AMR72_01700.
- 3-Methyl-1-hydroxybutyl-ThPP + Enzyme N6-(lipoyl)lysine <=> [Dihydrolipoyllysine-residue (2-methylpropanoyl)transferase] S-(3-methylbutanoyl)dihydrolipoyllysine + Thiamin diphosphate (R07602, EC 1.2.4.4). Catalysed by 2-oxoisovalerate dehydrogenase E1 component: AMR72_01700.
- 3-Methylcrotonyl-CoA <=> 3-Methylglutaconyl-CoA. ATP + 3-Methylcrotonyl-CoA + HCO3- <=> ADP + Orthophosphate + 3-Methylglutaconyl-CoA (R04138, EC 6.4.1.4). Catalysed by 3-methylcrotonyl-CoA carboxylase beta subunit: AMR72_03890.
- (S)-3-Hydroxy-3-methylglutaryl-CoA <=> Acetoacetate. (S)-3-Hydroxy-3-methylglutaryl-CoA <=> Acetyl-CoA + Acetoacetate (R01360, EC 4.1.3.4). Catalysed by hydroxymethylglutaryl-CoA lyase: AMR72_04260.
- L-Galactose <=> L-Galactono-1,4-lactone. L-Galactose + NAD+ <=> L-Galactono-1,4-lactone + NADH + H+ (R07675, EC 1.1.1.122). Catalysed by D-threo-aldose 1-dehydrogenase: AMR72_15910.
- D-Glyceraldehyde 3-phosphate + Pyruvate <=> 1-Deoxy-D-xylulose 5-phosphate. Pyruvate + D-Glyceraldehyde 3-phosphate <=> 1-Deoxy-D-xylulose 5-phosphate + CO2 (R05636, EC 2.2.1.7). Catalysed by 1-deoxy-D-xylulose-5-phosphate synthase: AMR72_11875.
- Coenzyme M 7-mercaptoheptanoylthreonine-phosphate heterodisulfide <=> Coenzyme B + Coenzyme M. Coenzyme M 7-mercaptoheptanoylthreonine-phosphate heterodisulfide + Dihydromethanophenazine <=> Coenzyme B + Coenzyme M + Methanophenazine (R04540, EC 1.8.98.1). Catalysed by heterodisulfide reductase subunit D: AMR72_03525.
- (6Z,9Z,12Z,15Z,18Z,21Z)-Tetracosahexaenoyl-CoA => (2E,6Z,9Z,12Z,15Z,18Z,21Z)-Tetracosaheptaenoyl-CoA. (6Z,9Z,12Z,15Z,18Z,21Z)-Tetracosahexaenoyl-CoA + Oxygen <=> (2E,6Z,9Z,12Z,15Z,18Z,21Z)-Tetracosaheptaenoyl-CoA + Hydrogen peroxide (R07934, EC 1.3.3.6). Catalysed by acyl-CoA oxidase: AMR72_01475.
- (6Z,9Z,12Z,15Z,18Z)-Tetracosapentaenoyl-CoA => (2E,6Z,9Z,12Z,15Z,18Z)-Tetracosahexaenoyl-CoA. (6Z,9Z,12Z,15Z,18Z)-Tetracosapentaenoyl-CoA + Oxygen <=> (2E,6Z,9Z,12Z,15Z,18Z)-Tetracosahexaenoyl-CoA + Hydrogen peroxide (R07950, EC 1.3.3.6). Catalysed by acyl-CoA oxidase: AMR72_01475.
- Anthraniloyl-CoA <=> 2-Methylquinolin-4-ol. Anthraniloyl-CoA + 2 Malonyl-CoA <=> 2-Methylquinolin-4-ol + 3 CO2 + 3 CoA (R12049, EC 2.3.1.-). Catalysed by acyl carrier protein: AMR72_11145, AMR72_17445.
- Indoleglycerol phosphate <=> Indole. Indoleglycerol phosphate <=> Indole + D-Glyceraldehyde 3-phosphate (R02340, EC 4.2.1.20). Catalysed by tryptophan synthase alpha chain: AMR72_03075; tryptophan synthase beta chain: AMR72_03080.
- Acetate <=> Acetyl-CoA. ATP + Acetate + CoA <=> AMP + Diphosphate + Acetyl-CoA (R00235, EC 6.2.1.1). Catalysed by acetyl-CoA synthetase: AMR72_01515.
- 5,10-Methylenetetrahydrofolate <=> 5-Methyltetrahydrofolate. 5-Methyltetrahydrofolate + NAD+ <=> 5,10-Methylenetetrahydrofolate + NADH + H+ (R07168, EC 1.5.1.54). Catalysed by methylenetetrahydrofolate reductase (NADH): AMR72_07210.
- 2-Oxo-3-hydroxy-4-phosphobutanoate <=> O-Phospho-4-hydroxy-L-threonine. O-Phospho-4-hydroxy-L-threonine + 2-Oxoglutarate <=> 2-Oxo-3-hydroxy-4-phosphobutanoate + L-Glutamate (R05085, EC 2.6.1.52). Catalysed by phosphoserine aminotransferase: AMR72_00700.
- 3-Amino-2-oxopropyl phosphate <=> Pyridoxine phosphate. 3-Amino-2-oxopropyl phosphate + 1-Deoxy-D-xylulose 5-phosphate <=> Pyridoxine phosphate + Orthophosphate + 2 H2O (R05838, EC 2.6.99.2). Catalysed by pyridoxine 5-phosphate synthase: AMR72_12320.
- Pyridoxine phosphate <=> Pyridoxal phosphate. Pyridoxine phosphate + Oxygen <=> Hydrogen peroxide + Pyridoxal phosphate (R00278, EC 1.4.3.5). Catalysed by pyridoxamine 5'-phosphate oxidase: AMR72_00845.
- D-Glyceraldehyde 3-phosphate <=> 3-Phospho-D-glycerate. D-Glyceraldehyde 3-phosphate + NADP+ + H2O <=> 3-Phospho-D-glycerate + NADPH + H+ (R01058, EC 1.2.1.9). Catalysed by glyceraldehyde-3-phosphate dehydrogenase (NADP+): AMR72_09415.
- IMP <=> Inosine. IMP + H2O <=> Inosine + Orthophosphate (R01126, EC 3.1.3.5). Catalysed by 5'-nucleotidase: AMR72_08475, AMR72_16855; 5'/3'-nucleotidase: AMR72_07445.
- AMP <=> Adenosine. AMP + H2O <=> Adenosine + Orthophosphate (R00183, EC 3.1.3.5). Catalysed by 5'-nucleotidase: AMR72_08475, AMR72_16855; 5'/3'-nucleotidase: AMR72_07445.
- Inosine <=> Hypoxanthine. Inosine + Orthophosphate <=> Hypoxanthine + alpha-D-Ribose 1-phosphate (R01863, EC 2.4.2.1). Catalysed by purine-nucleoside phosphorylase: AMR72_14360.
- Thiamin monophosphate <=> Thiamine. Thiamin monophosphate + H2O <=> Thiamine + Orthophosphate (R02135, EC 3.1.3.1, 3.1.3.100). Catalysed by alkaline phosphatase: AMR72_00170; ribosome biogenesis GTPase / thiamine phosphate phosphatase: AMR72_07185.
- Thiamine <=> Thiamin diphosphate. ATP + Thiamine <=> AMP + Thiamin diphosphate (R00619, EC 2.7.6.2). Catalysed by thiamine pyrophosphokinase: AMR72_04380.
- Maleic acid <=> Fumarate (R01087, EC 5.2.1.1). Catalysed by maleate isomerase: AMR72_01615.
- ADP-glucose <=> Amylose. ADP-glucose + Amylose <=> ADP + Amylose (R02421, EC 2.4.1.21). Catalysed by starch synthase: AMR72_09210.
- 7,8-Dihydroneopterin 3'-triphosphate <=> 6-Pyruvoyltetrahydropterin. 7,8-Dihydroneopterin 3'-triphosphate <=> 6-Pyruvoyltetrahydropterin + Triphosphate (R04286, EC 4.2.3.12). Catalysed by 6-pyruvoyltetrahydropterin/6-carboxytetrahydropterin synthase: AMR72_11670, AMR72_14090.
- Ammonia <=> L-Glutamine. ATP + L-Glutamate + Ammonia <=> ADP + Orthophosphate + L-Glutamine (R00253, EC 6.3.1.2). Catalysed by glutamine synthetase: AMR72_15870.
- (2R)-3-Sulfolactate <=> 3-Sulfopyruvate. (2R)-3-Sulfolactate + NAD+ <=> 3-Sulfopyruvate + NADH + H+ (R07136, EC 1.1.1.37). Catalysed by malate dehydrogenase: AMR72_04740.
- N-Acetylornithine <=> L-Ornithine. N-Acetylornithine + H2O <=> Acetate + L-Ornithine (R00669, EC 3.5.1.16). Catalysed by acetylornithine deacetylase: AMR72_08975.
- Propanoyl-CoA <=> Propenoyl-CoA. Propanoyl-CoA + Oxygen <=> Propenoyl-CoA + Hydrogen peroxide (R12356, EC 1.3.3.6). Catalysed by acyl-CoA oxidase: AMR72_01475.
- 4'-Dephosphorylated 1-PEtN-KDO-lipid A <=> H. pylori KDO-lipid A. 4'-Dephosphorylated 1-PEtN-KDO-lipid A + H2O <=> H. pylori KDO-lipid A + (R)-3-(Tetradecanoyloxy)hexadecanoic acid (R12204, EC 3.1.1.-). Catalysed by lipid A 3-O-deacylase: AMR72_11565.
- L-Serine <=> Pyruvate. L-Serine <=> Pyruvate + Ammonia (R00220, EC 4.3.1.17). Catalysed by L-serine dehydratase: AMR72_01290.
- L-Histidine <=> Hercynine. L-Histidine + 3 S-Adenosyl-L-methionine + H+ <=> Hercynine + 3 S-Adenosyl-L-homocysteine (R01169, EC 2.1.1.44). Catalysed by L-histidine Nalpha-methyltransferase: AMR72_10505.
- UDP-2-acetamido-2-deoxy-alpha-D-ribo-hex-3-uluronate <=> UDP-2-acetamido-3-amino-2,3-dideoxy-alpha-D-glucuronate. UDP-2-acetamido-2-deoxy-alpha-D-ribo-hex-3-uluronate + L-Glutamate <=> UDP-2-acetamido-3-amino-2,3-dideoxy-alpha-D-glucuronate + 2-Oxoglutarate (R10141, EC 2.6.1.98). Catalysed by UDP-2-acetamido-2-deoxy-ribo-hexuluronate aminotransferase: AMR72_12515.
- (S)-Malate <=> Pyruvate + CO2. (S)-Malate + NADP+ <=> Pyruvate + CO2 + NADPH + H+ (R00216, EC 1.1.1.40). Catalysed by malate dehydrogenase (oxaloacetate-decarboxylating)(NADP+): AMR72_07665.
- Sulfate <=> Adenylyl sulfate. ATP + Sulfate <=> Diphosphate + Adenylyl sulfate (R00529, EC 2.7.7.4). Catalysed by sulfate adenylyltransferase subunit 1: AMR72_13785; sulfate adenylyltransferase subunit 2: AMR72_13780.
- 3'-Phosphoadenylyl sulfate <=> Sulfite. Thioredoxin + 3'-Phosphoadenylyl sulfate <=> Thioredoxin disulfide + Sulfite + Adenosine 3',5'-bisphosphate (R02021, EC 1.8.4.8). Catalysed by phosphoadenosine phosphosulfate reductase: AMR72_13775.
- 1-Acyl-sn-glycerol 3-phosphate <=> Phosphatidate. Phosphatidate + CoA <=> 1-Acyl-sn-glycerol 3-phosphate + Acyl-CoA (R02241, EC 2.3.1.51). Catalysed by 1-acyl-sn-glycerol-3-phosphate acyltransferase: AMR72_09635, AMR72_09880.
- L-Ornithine <=> L-Glutamate 5-semialdehyde. L-Ornithine + 2-Oxoglutarate <=> L-Glutamate 5-semialdehyde + L-Glutamate (R00667, EC 2.6.1.13). Catalysed by ornithine--oxo-acid transaminase: rocD (AMR72_02085).
- Canthaxanthin <=> Phoenicoxanthin. Canthaxanthin + 2 Reduced ferredoxin + H+ + Oxygen <=> Phoenicoxanthin + 2 Oxidized ferredoxin + H2O (R07568, EC 1.14.15.24). Catalysed by beta-carotene 3-hydroxylase: AMR72_05210.
- Phoenicoxanthin <=> Astaxanthin. Phoenicoxanthin + 2 Reduced ferredoxin + H+ + Oxygen <=> Astaxanthin + 2 Oxidized ferredoxin + H2O (R07572, EC 1.14.15.24). Catalysed by beta-carotene 3-hydroxylase: AMR72_05210.
- 1,6-Anhydro-N-acetyl-beta-muramate <=> N-Acetylmuramic acid 6-phosphate. ATP + 1,6-Anhydro-N-acetyl-beta-muramate + H2O <=> ADP + N-Acetylmuramic acid 6-phosphate (R12755, EC 2.7.1.170). Catalysed by anhydro-N-acetylmuramic acid kinase: AMR72_13055.
- Succinate semialdehyde <=> Succinate. Succinate semialdehyde + NAD+ + H2O <=> Succinate + NADH + H+ (R00713, EC 1.2.1.16). Catalysed by succinate-semialdehyde dehydrogenase / glutarate-semialdehyde dehydrogenase: AMR72_00785, AMR72_02170.
- Succinate semialdehyde <=> Succinate. Succinate semialdehyde + NADP+ + H2O <=> Succinate + NADPH + H+ (R00714, EC 1.2.1.16, 1.2.1.79). Catalysed by succinate-semialdehyde dehydrogenase / glutarate-semialdehyde dehydrogenase: AMR72_00785, AMR72_02170.
- alpha-D-Glucose 6-phosphate <=> D-Glucose 1-phosphate. D-Glucose 1-phosphate <=> alpha-D-Glucose 6-phosphate (R00959, EC 5.4.2.2). Catalysed by phosphoglucomutase: AMR72_05530.
- L-Arogenate <=> L-Phenylalanine. L-Arogenate <=> L-Phenylalanine + H2O + CO2 (R00691, EC 4.2.1.51). Catalysed by prephenate dehydratase: AMR72_07200.
- D-Glucose 1-phosphate <=> D-Glucose 6-phosphate (R08639, EC 5.4.2.2). Catalysed by phosphoglucomutase: AMR72_05530.
- UDP-alpha-D-galactose <=> UDP-alpha-D-galactofuranose (R00505, EC 5.4.99.9). Catalysed by UDP-galactopyranose mutase: AMR72_02550.
- Hexadecanoic acid <=> Palmitoyl-CoA. ATP + Hexadecanoic acid + CoA <=> AMP + Palmitoyl-CoA + Diphosphate (R01280, EC 6.2.1.3). Catalysed by long-chain-fatty-acid---CoA ligase: AMR72_16195.
- Ubiquinone + NADH + H+ => Ubiquinol + NAD+. Ubiquinone + NADH + H+ + 4 H+ <=> Ubiquinol + NAD+ + 4 H+ (R11945, EC 7.1.1.2). Catalysed by NADH-quinone oxidoreductase subunit A: AMR72_08785; NADH-quinone oxidoreductase subunit B: AMR72_08790; NADH-quinone oxidoreductase subunit C: AMR72_08795; NADH-quinone oxidoreductase subunit D: AMR72_08800; NADH-quinone oxidoreductase subunit E: AMR72_08805; NADH-quinone oxidoreductase subunit F: AMR72_08810; NADH-quinone oxidoreductase subunit G: AMR72_08815; NADH-quinone oxidoreductase subunit H: AMR72_08820; NADH-quinone oxidoreductase subunit I: AMR72_08825; NADH-quinone oxidoreductase subunit J: AMR72_08830; NADH-quinone oxidoreductase subunit K: AMR72_08835; NADH-quinone oxidoreductase subunit L: AMR72_08840; NADH-quinone oxidoreductase subunit M: AMR72_08845; NADH-quinone oxidoreductase subunit N: AMR72_08850.
- D-Ribose 5-phosphate <=> 5-Phospho-alpha-D-ribose 1-diphosphate. ATP + D-Ribose 5-phosphate <=> AMP + 5-Phospho-alpha-D-ribose 1-diphosphate (R01049, EC 2.7.6.1). Catalysed by ribose-phosphate pyrophosphokinase: AMR72_09065.
- 2-Oxoadipate <=> Glutaryl-CoA. 2-Oxoadipate + CoA + NAD+ <=> Glutaryl-CoA + CO2 + NADH + H+ (R01933, EC 1.2.1.-). Catalysed by dihydrolipoyl dehydrogenase: AMR72_01225, AMR72_17905; 2-oxoglutarate dehydrogenase E2 component (dihydrolipoamide succinyltransferase): AMR72_08685, AMR72_14810.
- Malonyl-[acyl-carrier protein] + Hexadecanoyl-[acp] <=> 3-Oxostearoyl-[acp]. Hexadecanoyl-[acp] + Malonyl-[acyl-carrier protein] <=> 3-Oxostearoyl-[acp] + Acyl-carrier protein + CO2 (R07762, EC 2.3.1.179, 2.3.1.41). Catalysed by 3-oxoacyl-[acyl-carrier-protein] synthase I: AMR72_17450; 3-oxoacyl-[acyl-carrier-protein] synthase II: AMR72_08350, AMR72_11140.
- 3-Oxostearoyl-[acp] <=> (3R)-3-Hydroxyoctadecanoyl-[acyl-carrier protein]. 3-Oxostearoyl-[acp] + NADPH + H+ <=> (3R)-3-Hydroxyoctadecanoyl-[acyl-carrier protein] + NADP+ (R07763, EC 1.1.1.100). Catalysed by 3-oxoacyl-[acyl-carrier protein] reductase: AMR72_01790.
- (3R)-3-Hydroxyoctadecanoyl-[acyl-carrier protein] <=> (2E)-Octadecenoyl-[acp]. (3R)-3-Hydroxyoctadecanoyl-[acyl-carrier protein] <=> (2E)-Octadecenoyl-[acp] + H2O (R07764, EC 2.3.1.-, 4.2.1.-). Catalysed by 3-hydroxyacyl-[acyl-carrier-protein] dehydratase: AMR72_17455.
- (2E)-Octadecenoyl-[acp] <=> Octadecanoyl-[acyl-carrier protein]. (2E)-Octadecenoyl-[acp] + NADH + H+ <=> Octadecanoyl-[acyl-carrier protein] + NAD+ (R07765, EC 1.3.1.9). Catalysed by enoyl-[acyl-carrier protein] reductase II: AMR72_00155.
- Links beta-Carotene and Zeaxanthin. beta-Carotene + 4 Reduced ferredoxin + 2 H+ + 2 Oxygen <=> Zeaxanthin + 4 Oxidized ferredoxin + 2 H2O (R09747, EC 1.14.15.24). Catalysed by beta-carotene 3-hydroxylase: AMR72_05210.
- CoA <=> Acyl-carrier protein. CoA + Apo-[acyl-carrier protein] <=> Adenosine 3',5'-bisphosphate + Acyl-carrier protein (R01625, EC 2.7.8.-). Catalysed by 4'-phosphopantetheinyl transferase: AMR72_12085.
- Acyl-carrier protein <=> Pantetheine 4'-phosphate. Acyl-carrier protein + H2O <=> Pantetheine 4'-phosphate + Apo-[acyl-carrier protein] (R01623, EC 3.1.4.14). Catalysed by acyl carrier protein phosphodiesterase: AMR72_16680.
- Hexadecanoyl-[acp] <=> Hexadecenoyl-[acyl-carrier protein]. Hexadecanoyl-[acp] + 2 Reduced ferredoxin + Oxygen + 2 H+ <=> Hexadecenoyl-[acyl-carrier protein] + 2 Oxidized ferredoxin + 2 H2O (R08161, EC 1.14.19.2). Catalysed by acyl-[acyl-carrier protein] desaturase: AMR72_09640.
- Acetoacetyl-CoA <=> Acetoacetate. Succinyl-CoA + Acetoacetate <=> Succinate + Acetoacetyl-CoA (R00410, EC 2.8.3.5). Catalysed by 3-oxoacid CoA-transferase subunit A: AMR72_09830; 3-oxoacid CoA-transferase subunit B: AMR72_09820.
- Acetoacetyl-CoA <=> (S)-3-Hydroxybutanoyl-CoA. (S)-3-Hydroxybutanoyl-CoA + NADP+ <=> Acetoacetyl-CoA + NADPH + H+ (R01976, EC 1.1.1.157). Catalysed by 3-hydroxybutyryl-CoA dehydrogenase: AMR72_16965.
- Crotonoyl-CoA <=> Butanoyl-CoA. Butanoyl-CoA + NAD+ <=> Crotonoyl-CoA + NADH + H+ (R01171, EC 1.3.1.44). Catalysed by enoyl-[acyl-carrier protein] reductase / trans-2-enoyl-CoA reductase (NAD+): AMR72_16905.
- Episterol <=> 5,7,24(28)-Ergostatrienol. Episterol + 2 Ferrocytochrome b5 + Oxygen + 2 H+ <=> 5,7,24(28)-Ergostatrienol + 2 Ferricytochrome b5 + 2 H2O (R07505). Catalysed by Delta7-sterol 5-desaturase: AMR72_17395.
- Propanoyl-CoA <=> 2-Methylacetoacetyl-CoA. Propanoyl-CoA + Acetyl-CoA <=> CoA + 2-Methylacetoacetyl-CoA (R00927, EC 2.3.1.16). Catalysed by acetyl-CoA acyltransferase: AMR72_16155.
- L-Glutamate <=> L-Glutamine. L-Glutamine + H2O <=> L-Glutamate + Ammonia (R00256, EC 6.3.5.5). Catalysed by carbamoyl-phosphate synthase large subunit: AMR72_05380; carbamoyl-phosphate synthase small subunit: AMR72_13725.

The pathway described above: Metabolic pathways - Flavobacterium psychrophilum Z2
KEGG pathway fpsz01100
